One subsystem of 2420313.3 (emmamglass/PATHGENN), a genome-scale metabolic model of Enterococcus sp. FDAARGOS_553: 22 reactions and 37 genes.
The model file names no subsystems; reactions are grouped by the subsystem or pathway that their identifiers have in BiGG, VMH, KEGG or MetaCyc, so a group may be only a fragment of its pathway.
Gene identifiers with a prefix, such as ega:AL523_07080, appear to be sequence matches in KEGG and can belong to other species.

reaction | equation | compartment | EC | gene rule | PMID
2-N-acetyl-L-ornithine:2-oxoglutarate 5-aminotransferase | N-Acetylornithine + 2-Oxoglutarate <=> 2-Acetamido-5-oxopentanoate + L-Glutamate | cytosol | 2.6.1.11 | ega:AL523_07080 | -
2-N-acetyl-L-ornithine:L-glutamate N-acetyltransferase | L-Glutamate + N-Acetylornithine <=> N-Acetyl-L-glutamate + Ornithine | cytosol | 2.3.1.35 | ega:AL523_07090 | -
Carbamoyl-phosphate:L-ornithine carbamoyltransferase | Ornithine + Carbamoylphosphate => Citrulline + Phosphate + H+ | cytosol | 2.1.3.3 | kcr:Kcr_0501 or stq:Spith_0607 or ega:AL523_10445 or vao:FA707_07805 or csci:HDCHBGLK_00892 | -
ACETYLGLUTKIN-RXN | ATP + N-Acetyl-L-glutamate <=> ADP + n-acetylglutamyl-phosphate | cytosol | 2.7.2.8 | ecas:ECBG_01522 | -
N-Acetyl-G-Glutamyl-Phosphate Reductase, Irreversible, Mitochondrial | n-acetylglutamyl-phosphate + NADPH + H+ <=> NADP + Phosphate + 2-Acetamido-5-oxopentanoate | cytosol | 1.2.1.38 | ega:AL523_07085 | -
Amino-Acid N-Acetyltransferase | Acetyl-CoA + L-Glutamate => CoA + H+ + N-Acetyl-L-glutamate | cytosol | 2.3.1.1 | ega:AL523_07090 or ock:EXM22_04220 or cpc:Cpar_0156 or ade:Adeh_1022 | -
L-erythro-4-Hydroxyglutamate:2-oxoglutarate aminotransferase | (2S,4R)-2-amino-4-hydroxypentanedioate + 2-Oxoglutarate <=> (2R)-2-hydroxy-4-oxopentanedioate + L-Glutamate | cytosol | 2.6.1.1, 2.6.1.23 | nou:Natoc_0994 or pfu:PF0522 | -
ATP-L-glutamate 5-phosphotransferase | ATP + L-Glutamate <=> ADP + L-Glutamyl 5-phosphate | cytosol | 2.7.2.11 | ega:AL523_05140 | -
Glutamate-5-Semialdehyde Dehydrogenase, Glyoxysome | L-Glutamyl 5-phosphate + NADPH + H+ => L-Glutamate5-semialdehyde + NADP + Phosphate | cytosol | 1.2.1.41 | ecas:ECBG_01168 | -
Creatinine iminohydrolase | Creatinine + H2O + H+ <=> N-Methylhydantoin + NH3 | cytosol | 3.5.4.1, 3.5.4.21 | sfa:Sfla_2548 or goq:ACH46_04845 or ega:AL523_16980 | -
D-Aspartate:2-oxoglutarate aminotransferase | D-Aspartate + 4-Hydroxy-2-oxoglutarate <=> 4-Hydroxy-L-glutamate + Oxaloacetate | cytosol | 2.6.1.21 | ecas:ECBG_01093 | -
ARGININE-DEIMINASE-RXN | L-Arginine + H2O => NH3 + Citrulline | cytosol | 3.5.3.6 | ecas:ECBG_03141 or ega:AL523_10040 | -
Acetyl-Coa:Putrescine N-Acetyltransferase | Putrescine + Acetyl-CoA => N-Acetylputrescine + CoA + H+ | cytosol | 2.3.1.57 | vcp:H9L18_13605 or ful:C4N20_06050 or ega:AL523_15320 or bsr:I33_2699 or pms:KNP414_04298 | -
Urea-1-carboxylate amidohydrolase | Allophanate + H2O + 3 H+ => 2 CO2 + 2 NH3 | cytosol | 3.5.1.54 | ndp:E2C04_14660 | -
1-pyrroline-5-carboxylate reductase | L-Proline + NADP <=> 1-Pyrroline-5-carboxylate + NADPH + 2 H+ | cytosol | 1.5.1.2 | fpla:A4U99_07255 or ega:AL523_07330 | -
1-pyrroline-5-carboxylate reductase | NAD + L-Proline <=> NADH + 2 H+ + 1-Pyrroline-5-carboxylate | cytosol | 1.5.1.2 | fpla:A4U99_07255 or ega:AL523_07330 | -
HPROa | trans-4-Hydroxy-L-proline + NAD <=> 3-Hydroxy-L-1-pyrroline-5-carboxylate + NADH + 2 H+ | cytosol | 1.5.1.2 | fpla:A4U99_07255 or ega:AL523_07330 | -
L-hydroxyproline dehydrogenase (NADP) | NADP + trans-4-Hydroxy-L-proline <=> NADPH + 2 H+ + 3-Hydroxy-L-1-pyrroline-5-carboxylate | cytosol | 1.5.1.2 | fpla:A4U99_07255 or ega:AL523_07330 | -
AGMATINE-DEIMINASE-RXN | Agmatine + H2O => N-Carbamoylputrescine + NH3 | cytosol | 3.5.3.12 | ehr:EHR_01655 | -
4-Guanidinobutanamide amidohydrolase | 4-Guanidinobutanamide + H2O => 4-Guanidinobutanoate + NH3 | cytosol | 3.5.1.4 | fbt:D770_25305 or vei:Veis_0353 or lagg:B0E33_10030 or ecas:ECBG_02729 | -
Creatinine amidohydrolase | Creatinine + H2O <=> Creatine | cytosol | 3.5.2.10 | crs:FQB35_12790 | -
Proline Racemase | L-Proline => D-Proline | cytosol | 5.1.1.4 | apra:G3A50_21160 | -

Genes: kcr:Kcr_0501, stq:Spith_0607, ega:AL523_10445, vao:FA707_07805, csci:HDCHBGLK_00892, ega:AL523_07080, ega:AL523_07085, sfa:Sfla_2548, goq:ACH46_04845, ega:AL523_16980, ega:AL523_07090, ock:EXM22_04220, cpc:Cpar_0156, ade:Adeh_1022, ecas:ECBG_01093, ecas:ECBG_01522, nou:Natoc_0994, pfu:PF0522, ecas:ECBG_03141, ega:AL523_10040, vcp:H9L18_13605, ful:C4N20_06050, ega:AL523_15320, bsr:I33_2699, pms:KNP414_04298, ndp:E2C04_14660, fpla:A4U99_07255, ega:AL523_07330, ehr:EHR_01655, fbt:D770_25305, vei:Veis_0353, lagg:B0E33_10030, ecas:ECBG_02729, crs:FQB35_12790, ecas:ECBG_01168, apra:G3A50_21160, ega:AL523_05140

Subsystem: Arginine and proline metabolism